Lysine metabolism in Escherichia coli KTE233
Subsystem of AGORA2 Escherichia coli KTE233, a genome-scale metabolic model of Escherichia coli KTE233, version 2.01. It holds 22 reactions and 25 genes.

1. Lysine biosynthesis AAA pathway 2/AcetylCoA to Lysine
   N2-Acetyl-L-aminoadipyl-delta-phosphate + NADPH -> N2-Acetyl-L-aminoadipate semialdehyde + NADP+ + phosphate  (cytosol)
   Genes: WP_000799956.1 or A191_RS15400

2. N2-(D-1-carboxylethyl)-L-lysine:NADP+ oxidoreductase (L-lysine-forming)
   H2O + Lysopine + NADP+ <-> H+ + L-lysine + NADPH + Pyruvate  (cytosol)
   Genes: A191_RS08505 or WP_001295331.1

3. Formation of Homocitrulline
   Carbamoyl phosphate + L-lysine <-> H+ + Homocitrulline + phosphate  (cytosol)
   Genes: WP_001548336.1

4. Lysine 2,3-aminomutase (EC 5.4.3.2)
   L-lysine <-> (3S)-3,6-Diaminohexanoate  (cytosol)
   Genes: A191_RS11700

5. lysine decarboxylase, EC 4.1.1.18
   H+ + L-lysine -> 1,5-Diaminopentane + CO2  (cytosol)
   Genes: (WP_001295380.1 or WP_001548029.1) or A191_RS09635

6. Cadaverine aminotranferase
   1,5-Diaminopentane + 2-Oxoglutarate -> L-glutamate + H2O + H+ + Piperideine  (cytosol)

7. 5-aminopentanoate:2-oxoglutarate aminotransferase, EC 2.6.1.48
   5-Aminopentanoate + 2-Oxoglutarate <-> L-glutamate + 5-Oxopentanoate  (cytosol)

8. succinyldiaminopimelate transaminase, EC 2.6.1.17
   2-Oxoglutarate + N-Succinyl-LL-2,6-diaminoheptanedioate <-> L-glutamate + N-Succinyl-2-L-amino-6-oxoheptanedioate  (cytosol)
   Genes: 1181777.3.1456_8.peg

9. glutarate-semialdehyde:NAD+ oxidoreductase, EC 1.2.1.20
   H2O + NAD+ + 5-Oxopentanoate <-> Glutarate + 2 H+ + NADH  (cytosol)

10. glutaryl-CoA synthetase, EC 6.2.1.6
   ATP + CoA + Glutarate -> ADP + glutaryl-CoA(5-) + phosphate  (cytosol)

11. Piperideine dehydrogenase, EC 1.5.1
   2 H2O + NAD+ + Piperideine -> 5-Aminopentanoate + H+ + NADH  (cytosol)

12. Lysine racemase
   L-lysine <-> D-lysine  (cytosol)
   Genes: A191_RS21070 or A191_RS13415

13. D-2,6-Diaminohexanoic acid 5,6-aminomutase
   D-lysine <-> 2,5-Diaminohexanoate  (cytosol)
   Genes: WP_000045305.1

14. 4-hydroxy-tetrahydrodipicolinate synthase
   L-Aspartate 4-semialdehyde + Pyruvate <-> 4-hydroxy-tetrahydrodipicolinate + H2O + H+  (cytosol)
   Genes: 1181777.3.2363.peg or 1181777.3.478.peg

15. 4-hydroxy-tetrahydrodipicolinate reductase
   4-hydroxy-tetrahydrodipicolinate + H+ + NADH <-> H2O + NAD+ + 2,3,4,5-Tetrahydrodipicolinate  (cytosol)
   Genes: 1181777.3.2613.peg

16. tetrahydrodipicolinate succinylase, EC 2.3.1.117
   H2O + Succinyl-CoA + 2,3,4,5-Tetrahydrodipicolinate -> CoA + N-Succinyl-2-L-amino-6-oxoheptanedioate  (cytosol)
   Genes: 1181777.3.2753.peg

17. N-acetyl-L,L-diaminopimelate deacetylase, EC 3.5.1.47
   H2O + N6-Acetyl-LL-2,6-diaminoheptanedioate <-> LL-2,6-Diaminoheptanedioate + Acetate  (cytosol)
   Genes: 1181777.3.1927_17.peg

18. diaminopimelate epimerase, EC 5.1.1.7
   LL-2,6-Diaminoheptanedioate <-> meso-2,6-Diaminoheptanedioate  (cytosol)
   Genes: A191_RS13595 or WP_001160654.1

19. diaminopimelate decarboxylase, EC 4.1.1.20
   meso-2,6-Diaminoheptanedioate + H+ -> CO2 + L-lysine  (cytosol)
   Genes: 1181777.3.1026_21.peg or 1181777.3.166_21.peg or 1181777.3.1944_22.peg

20. HMR 6975, EC 2.1.1.43
   S-Adenosyl-L-methionine + Peptidyl-L-lysine -> Protein N6-Methyl-L-Lysine + S-Adenosyl-L-homocysteine  (cytosol)
   Genes: A191_RS21595

21. S-Adenosyl-L-Methionine:Cytochrome-C-L-Lysine N6-Methyltransferase, EC 2.1.1.43
   Protein N6-Methyl-L-Lysine + S-Adenosyl-L-methionine -> Protein N6,N6-dimethyl-L-lysine + S-Adenosyl-L-homocysteine  (cytosol)
   Genes: A191_RS21595

22. succinyl-diaminopimelate desuccinylase, EC 3.5.1.18
   H2O + N-Succinyl-LL-2,6-diaminoheptanedioate -> LL-2,6-Diaminoheptanedioate + Succinate  (cytosol)
   Genes: 1181777.3.471.peg